A KEGG organism pathway
Organism: Bradyrhizobium sp. NDS-1 (Prokaryotes > Bacteria > Alphaproteobacteria > Bradyrhizobium)
The steps and any description are KEGG's general ones. This genome's genes are matched to them by orthology.
Only part of this genome's gene assignments is listed here.

Reaction sequence 1 (genes listed for only part of it):
(1) Oxaloacetate => Phosphoenolpyruvate. ATP + Oxaloacetate <=> ADP + Phosphoenolpyruvate + CO2 (R00341, EC 4.1.1.49). Catalysed by phosphoenolpyruvate carboxykinase (ATP): RX330_03755.
(2) Phosphoenolpyruvate <=> 2-Phospho-D-glycerate. 2-Phospho-D-glycerate <=> Phosphoenolpyruvate + H2O (R00658, EC 4.2.1.11). Catalysed by enolase 1/2/3: eno (RX330_18620).
(3) 2-Phospho-D-glycerate <=> 3-Phospho-D-glycerate. Reaction R01518.
(4) 3-Phospho-D-glycerate <=> 3-Phospho-D-glyceroyl phosphate. Reaction R01512.
(5) 3-Phospho-D-glyceroyl phosphate <=> D-Glyceraldehyde 3-phosphate. D-Glyceraldehyde 3-phosphate + Orthophosphate + NAD+ <=> 3-Phospho-D-glyceroyl phosphate + NADH + H+ (R01061, EC 1.2.1.12). Catalysed by glyceraldehyde 3-phosphate dehydrogenase (phosphorylating): gap (RX330_31900).
(6) D-Glyceraldehyde 3-phosphate <=> Glycerone phosphate (R01015, EC 5.3.1.1). Catalysed by triosephosphate isomerase (TIM): tpiA (RX330_18570).
(7) Glycerone phosphate + D-Glyceraldehyde 3-phosphate <=> D-Fructose 1,6-bisphosphate. D-Fructose 1,6-bisphosphate <=> Glycerone phosphate + D-Glyceraldehyde 3-phosphate (R01068, EC 4.1.2.13). Catalysed by fructose-bisphosphate aldolase, class II: fba (RX330_28640), fba (RX330_31910).
(8) D-Fructose 1,6-bisphosphate => D-Fructose 6-phosphate. D-Fructose 1,6-bisphosphate + H2O <=> D-Fructose 6-phosphate + Orthophosphate (R00762, EC 3.1.3.11). Catalysed by fructose-1,6-bisphosphatase II / sedoheptulose-1,7-bisphosphatase: glpX (RX330_20790).

Reaction sequence 2 (genes listed for only part of it):
(1) alpha-D-Glucose => alpha-D-Glucose 6-phosphate. ATP + alpha-D-Glucose <=> ADP + alpha-D-Glucose 6-phosphate (R01786, EC 2.7.1.2). Catalysed by glucokinase: glk (RX330_19495).
(2) alpha-D-Glucose 6-phosphate <=> D-Fructose 6-phosphate. Reaction R13199.
(3) D-Fructose 6-phosphate => D-Fructose 1,6-bisphosphate. Reaction R00756 or R05805.
(4) D-Fructose 1,6-bisphosphate <=> Glycerone phosphate + D-Glyceraldehyde 3-phosphate. Reaction R01068 (fba), as in step 7 of reaction sequence 1.
(5) Glycerone phosphate <=> D-Glyceraldehyde 3-phosphate. Reaction R01015 (tpiA), as in step 6 of reaction sequence 1.
(6) D-Glyceraldehyde 3-phosphate <=> 3-Phospho-D-glyceroyl phosphate. Reaction R01061 (gap), as in step 5 of reaction sequence 1.
(7) 3-Phospho-D-glyceroyl phosphate <=> 3-Phospho-D-glycerate. Reaction R01512.
(8) 3-Phospho-D-glycerate <=> 2-Phospho-D-glycerate. Reaction R01518.
(9) 2-Phospho-D-glycerate <=> Phosphoenolpyruvate. Reaction R00658 (eno), as in step 2 of reaction sequence 1.
(10) Phosphoenolpyruvate => Pyruvate. ATP + Pyruvate <=> ADP + Phosphoenolpyruvate (R00200, EC 2.7.1.40). Catalysed by pyruvate kinase: pyk (RX330_31485).

Further reactions:
  Pyruvate + Thiamin diphosphate => 2-(alpha-Hydroxyethyl)thiamine diphosphate. Pyruvate + Thiamin diphosphate <=> 2-(alpha-Hydroxyethyl)thiamine diphosphate + CO2 (R00014, EC 1.2.4.1). Catalysed by pyruvate dehydrogenase E1 component subunit alpha: pdhA (RX330_18655).
  2-(alpha-Hydroxyethyl)thiamine diphosphate + Enzyme N6-(lipoyl)lysine <=> [Dihydrolipoyllysine-residue acetyltransferase] S-acetyldihydrolipoyllysine + Thiamin diphosphate (R03270, EC 1.2.4.1). Catalysed by pyruvate dehydrogenase E1 component subunit alpha: pdhA.
  [Dihydrolipoyllysine-residue acetyltransferase] S-acetyldihydrolipoyllysine <=> Acetyl-CoA + Enzyme N6-(dihydrolipoyl)lysine. Acetyl-CoA + Enzyme N6-(dihydrolipoyl)lysine <=> CoA + [Dihydrolipoyllysine-residue acetyltransferase] S-acetyldihydrolipoyllysine (R02569, EC 2.3.1.12). Catalysed by pyruvate dehydrogenase E2 component (dihydrolipoyllysine-residue acetyltransferase): RX330_18675.
  Enzyme N6-(dihydrolipoyl)lysine <=> Enzyme N6-(lipoyl)lysine. Enzyme N6-(dihydrolipoyl)lysine + NAD+ <=> Enzyme N6-(lipoyl)lysine + NADH + H+ (R07618, EC 1.8.1.4). Catalysed by dihydrolipoyl dehydrogenase: lpdA (RX330_01930), lpdA (RX330_18685).
  beta-D-Glucose => beta-D-Glucose 6-phosphate. ATP + beta-D-Glucose <=> ADP + beta-D-Glucose 6-phosphate (R01600, EC 2.7.1.2). Catalysed by glucokinase: glk.
  Pyruvate <=> Phosphoenolpyruvate. ATP + Pyruvate + Orthophosphate <=> AMP + Phosphoenolpyruvate + Diphosphate (R00206, EC 2.7.9.1). Catalysed by pyruvate, orthophosphate dikinase: ppdK (RX330_09610).
  Acetaldehyde <=> Acetate. Acetaldehyde + NADP+ + H2O <=> Acetate + NADPH + H+ (R00711, EC 1.2.1.-). Catalysed by aldehyde dehydrogenase: adh (RX330_18650).
  D-Glucose 1-phosphate => alpha-D-Glucose. D-Glucose 1-phosphate + H2O <=> alpha-D-Glucose + Orthophosphate (R00947, EC 3.1.3.10). Catalysed by glucose-1-phosphatase: RX330_18505.
  D-Glucose 1-phosphate <=> alpha-D-Glucose 6-phosphate (R00959, EC 5.4.2.2). Catalysed by phosphoglucomutase: pgm (RX330_08880).

The pathway described above: Glycolysis / Gluconeogenesis - Bradyrhizobium sp. NDS-1
KEGG pathway bran00010
Class: Metabolism > Carbohydrate metabolism

Modules complete in this genome:
  Glycolysis, core module involving three-carbon compounds (M00002)
  Gluconeogenesis, oxaloacetate => fructose-6P (M00003)
